One subsystem of KBase model GCF_000015725.1, a genome-scale metabolic model of Methylibium petroleiphilum PM1: 5 reactions and 9 genes.
The model file names no subsystems; reactions are grouped by the subsystem or pathway that their identifiers have in BiGG, VMH, KEGG or MetaCyc, so a group may be only a fragment of its pathway.

1. gamma-L-Glutamyl-L-cysteine:glycine ligase (ADP-forming), EC 6.3.2.3
   ATP + Glycine + gamma-Glutamylcysteine -> ADP + Phosphate + GSH + H+  (cytosol)
   Genes: MPE_RS00890

2. Glutathione:hydrogen-peroxide oxidoreductase, EC 1.11.1.9
   H2O2 + 2 GSH -> 2 H2O + Oxidized glutathione  (cytosol)
   Genes: MPE_RS18620 and MPE_RS01175

3. glutathione:NADP+ oxidoreductase, EC 1.6.4.2, 1.8.1.7
   NADP + 2 GSH <-> NADPH + H+ + Oxidized glutathione  (cytosol)
   Genes: MPE_RS10705

4. glutathione gamma-glutamylaminopeptidase, EC 2.3.2.2, 3.4.19.13
   H2O + GSH <-> L-Glutamate + Cys-Gly  (cytosol)
   Genes: MPE_RS15415 and MPE_RS15345

5. L-cysteinylglycine dipeptidase, EC 3.4.11.1, 3.4.11.2, 3.4.11.23
   H2O + Cys-Gly <-> Glycine + L-Cysteine  (cytosol)
   Genes: MPE_RS08860 or MPE_RS09780 or MPE_RS13990

Genes: MPE_RS00890, MPE_RS08860, MPE_RS09780, MPE_RS13990, MPE_RS18620, MPE_RS01175, MPE_RS15415, MPE_RS15345, MPE_RS10705

Subsystem: Glutathione metabolism